One subsystem of AGORA2 Streptococcus agalactiae GB00865, a genome-scale metabolic model of Streptococcus agalactiae GB00865, version 2.01: 19 reactions and 27 genes.

- 1-Pyrroline-4-hydroxy-2-carboxylate + H2O + H+ <=> 2,5-Dioxopentanoate + Ammonium in the cytosol. 1-Pyrroline-4-hydroxy-2-carboxylate aminohydrolase (decyclizing) (EC 3.5.4.22), encoded by SAG0341_RS114110. MetaNetX MNXR93752.
- 5-Deoxyadenosine + H2O => 5-deoxyribose + Adenine in the cytosol. 5-deoxyadenosine nuclosidase, no gene assigned.
- S-Adenosyl-L-methionine + H+ => S-Adenosylmethioninamine + CO2 in the cytosol. Adenosylmethionine Decarboxylase (EC 4.1.1.50), no gene assigned. Rhea 15984; KEGG R00178; MetaNetX MNXR95455.
- 4-Aminobutanoate + L-arginine <=> 4-Guanidinobutanoate + Ornithine in the cytosol. L-Arginine:glycine amidinotransferase, encoded by SAG0341_RS115055 or fsa or SAG0341_RS114955.
- 2-Oxoglutarate + Ornithine => L-Glutamate 5-semialdehyde + L-glutamate in the cytosol. ornithine transaminase (EC 2.6.1.13), no gene assigned. MetaNetX MNXR32050.
- L-Glutamate 5-phosphate + H+ + NADPH <=> L-Glutamate 5-semialdehyde + NADP+ + phosphate in the cytosol. Glutamate-5-semialdehyde dehydrogenase, reversible (EC 1.2.1.41), encoded by SAG0341_RS114730. MetaNetX MNXR2454.
- ATP + L-glutamate => ADP + L-Glutamate 5-phosphate in the cytosol. glutamate 5-kinase (EC 2.7.2.11), encoded by SAG0341_RS114725 or proB. MetaNetX MNXR32778.
- L-arginine + H2O => L-citrulline + Ammonium in the cytosol. Arginine deiminase (EC 3.5.3.6), encoded by (WP_000194841.1 or SAG0341_RS117185) or (WP_000194841.1 or SAG0341_RS117185). MetaNetX MNXR81722.
- ATP + CO2 + Ammonium <=> ADP + Carbamoyl phosphate + 2 H+ in the cytosol. Carbamate kinase (EC 2.7.2.2), encoded by arcC or WP_000237848.1 or SAG0341_RS117370 or SAG0341_RS117165. MetaNetX MNXR81878.
- N(2)-acetyl-L-ornithine + Carbamoyl phosphate => N-Acetyl-L-citrulline + phosphate in the cytosol. N-acetylornithine carbamoyltransferase (EC 2.1.3.9), encoded by QOR44_RS01290 or SAG0341_RS114700 or tkt or QOR44_RS01285. MetaNetX MNXR8742.
- creatinine + H2O + H+ <=> N-Methylhydantoin + Ammonium in the cytosol. Creatinine iminohydrolase, encoded by SAG0341_RS114100.
- 2-Oxoglutarate + erythro-4-hydroxy-L-glutamate(1-) => 4-hydroxy-2-oxoglutarate(2-) + L-glutamate in the cytosol. L-Erythro-4-Hydroxyglutamate:2-Oxoglutarate Aminotransferase (EC 2.6.1.1), encoded by QOR44_RS02875 or SAG0341_RS118860. MetaNetX MNXR33771.
- 4-hydroxy-2-oxoglutarate(2-) <=> glyoxylate + Pyruvate in the cytosol. 2-dehydro-3-deoxy-phosphogluconate aldolase (EC 4.1.2.14), encoded by ((SAG0341_RS115280 or SAG0341_RS114335) and (SAG0341_RS115280 or SAG0341_RS114335)) or (SAG0341_RS114335 or SAG0341_RS115280). MetaNetX MNXR1487.
- gamma-glutamyl-gamma-butyraldehyde + H2O + NADP+ <=> gamma-glutamyl-gamma aminobutyric acid + 2 H+ + NADPH in the cytosol. gamma-glutamyl-gamma aminobutyric acid dehydrogenase (EC 1.2.1.-), encoded by SAG0341_RS119025 or WP_000542446.1. MetaNetX MNXR2598.
- gamma-glutamyl-gamma-butyraldehyde + H2O + NAD+ <=> gamma-glutamyl-gamma aminobutyric acid + 2 H+ + NADH in the cytosol. Gamma-glutamyl-gamma aminobutyric acid dehydrogenase, NAD (EC 1.2.1.-), encoded by SAG0341_RS119025 or WP_000542446.1. MetaNetX MNXR85589.
- 5-Methylthioadenosine + H2O => 5-Methylthio-D-ribose + Adenine in the cytosol. methylthioadenosine nucleosidase (EC 3.2.2.16), encoded by SAG0341_RS113995 and SAG0341_RS113995. MetaNetX MNXR3638.
- NADP+ + L-proline <=> 1-Pyrroline-5-carboxylate + 2 H+ + NADPH in the cytosol. L-ProlineNADP+ 5-oxidoreductase (EC 1.5.1.2), encoded by WP_001865901.1 or SAG0341_RS116830. MetaNetX MNXR7299.
- NAD+ + L-proline => 1-Pyrroline-5-carboxylate + 2 H+ + NADH in the cytosol. L-ProlineNAD+ 5-Oxidoreductase (EC 1.5.1.2, 1.5.99.8), encoded by SAG0341_RS116830 or WP_001865901.1. Rhea 14108; KEGG R01248; MetaNetX MNXR102303.
- 2 H2O + 2 H+ + N2-Succinyl-L-arginine => CO2 + 2 Ammonium + N2-Succinyl-L-ornithine in the cytosol. Succinylarginine dihydrolase (EC 2.6.1.69), encoded by SAG0341_RS117185 or WP_000194841.1. MetaNetX MNXR84149.

Genes: SAG0341_RS114110, QOR44_RS01290, SAG0341_RS114700, tkt, QOR44_RS01285, SAG0341_RS115055, fsa, SAG0341_RS114955, WP_000194841.1, SAG0341_RS117185, arcC, WP_000237848.1, SAG0341_RS117370, SAG0341_RS117165, SAG0341_RS114100, SAG0341_RS115280, SAG0341_RS114335, QOR44_RS02875, SAG0341_RS118860, SAG0341_RS114730, SAG0341_RS119025, WP_000542446.1, SAG0341_RS114725, proB, SAG0341_RS113995, WP_001865901.1, SAG0341_RS116830

Subsystem: Arginine and proline metabolism